Thiamine metabolism in Listeria monocytogenes
Subsystem of Listeria_monocytogenes_SLCC_2378 (opencobra/cobratoolbox), a genome-scale metabolic model of Listeria monocytogenes. It holds 4 reactions and 6 genes.

reaction | equation | compartment | EC | gene rule | PMID
hydroxyethylthiazole kinase | ATP + 4-Methyl-5-(2-hydroxyethyl)-thiazole => proton + ADP + 4-Methyl-5-(2-phosphoethyl)-thiazole | cytosol | 2.7.1.50 | 879088.6.peg.336 | -
thiamine-phosphate diphosphorylase | proton + 4-Methyl-5-(2-phosphoethyl)-thiazole + 2-Methyl-4-amino-5-hydroxymethylpyrimidine diphosphate => Diphosphate + Thiamin monophosphate | cytosol | 2.5.1.3 | 879088.6.peg.338 | -
thiazole phosphate synthesis | ATP + L-cysteine + 1-deoxy-D-xylulose 5-phosphate + L-tyrosine => Water + proton + carbon dioxide + AMP + Diphosphate + L-alanine + 4-Methyl-5-(2-phosphoethyl)-thiazole + 4-Hydroxy-benzyl alcohol | cytosol | - | 879088.6.peg.2041 or 879088.6.peg.1535 or 879088.6.peg.1615 | -
Thiamin pyrophosphokinase (EC 2.7.6.2) | ATP + Thiamin => proton + Thiamine diphosphate + AMP | cytosol | 2.7.6.2 | 879088.6.peg.1842 | -